Reactions with no subsystem in Escherichia coli str. K-12 substr. MG1655
Subsystem of Model Exported from COBRA Toolbox (cnapy-org/CNApy-projects), a genome-scale metabolic model of Escherichia coli str. K-12 substr. MG1655. It holds 1 reaction and 4 genes.

1. Glutaredoxin reductase (GRXR), EC 1.8.4.2
   2 Reduced glutathione + Glutaredoxin (oxidized) -> Glutaredoxin (reduced) + Oxidized glutathione  (cytoplasm)
   Genes: grxB or grxC or grxD or grxA

Genes: grxB, grxC, grxD, grxA